bin.57 (ParkinsonLab/Chicken_microbiome): glucose and glucose-1-phosphate degradation
Organism: an organism or community that the file does not name
8 reactions and 2 genes.

1. ATP:D-glucose 6-phosphotransferase (rxn00216_c0), EC 2.7.1.1, 2.7.1.2
   D-Glucose + ATP => ADP + H+ + D-glucose-6-phosphate  (cytosol)
   Genes: k141_10061_1391_153
   KEGG R00299; MetaNetX MNXR100612

2. alpha-D-Glucose 1-phosphate 1,6-phosphomutase (rxn00704_c0), EC 5.4.2.2, 2.7.5.1
   Glucose-1-phosphate <=> D-glucose-6-phosphate  (cytosol)
   KEGG R08639; MetaNetX MNXR102548

3. D-Ribose 1,5-phosphomutase (rxn00778_c0), EC 5.4.2.7, 2.7.5.6
   Ribose 1-phosphate <=> ribose-5-phosphate  (cytosol)
   Genes: k141_777300_6627_7733
   MetaNetX MNXR106810

4. ATP:beta-D-glucose 6-phosphotransferase (rxn01169_c0), EC 2.7.1.1, 2.7.1.2
   beta-D-Glucose + ATP => ADP + H+ + beta-D-Glucose 6-phosphate  (cytosol)
   Genes: k141_10061_1391_153
   KEGG R01600; MetaNetX MNXR107081

5. alpha-D-glucose 1,6-phosphomutase (rxn12204_c0), EC 5.4.2.2, 2.7.5.1
   Glucose-1-phosphate <=> beta-D-Glucose 6-phosphate  (cytosol)

6. alpha-D-Hexose 1-phosphate 1,6-phosphomutase (rxn02379_c0), EC 5.4.2.2, 2.7.5.1
   alpha-D-Hexose 1-phosphate <=> alpha-D-Hexose 6-phosphate  (cytosol)
   KEGG R03319; MetaNetX MNXR108091

7. D-Ribose 1,5-phosphomutase (rxn15115_c0), EC 5.4.2.7, 2.7.5.6
   Ribose 1-phosphate <=> alpha-D-Ribose 5-phosphate  (cytosol)
   Genes: k141_777300_6627_7733

8. ATP:alpha-D-glucose 6-phosphotransferase (rxn15249_c0), EC 2.7.1.1, 2.7.1.2
   ATP + ALPHA-D-GLUCOSE => ADP + H+ + 6-O-phosphonato-alpha-D-glucopyranose  (cytosol)
   Genes: k141_10061_1391_153

Genes: k141_10061_1391_153, k141_777300_6627_7733